One subsystem of AGORA2 Streptococcus pneumoniae SPN7465, a genome-scale metabolic model of Streptococcus pneumoniae SPN7465, version 2.01: 22 reactions and 12 genes.

1. dihydroxy-acid dehydratase (2,3-dihydroxy-3-methylbutanoate), EC 4.2.1.9
   (R)-2,3-Dihydroxy-3-methylbutanoate → 3-methyl-2-oxobutanoate + Water  (cytosol)
   Genes: 869313.3.2031.peg

2. 3-methyl-2-oxobutanoate synthase, EC 2.3.3.13, 4.1.3.12
   3-Carboxy-3-hydroxy-4-methylpentanoate + Coenzyme A + proton ⇌ 3-methyl-2-oxobutanoate + Acetyl-CoA + Water  (cytosol)
   Genes: 869313.3.716.peg or 869313.3.717.peg

3. Valine Transaminase, EC 2.6.1.42, 2.6.1.6
   2-Oxoglutarate + L-valine ⇌ 3-methyl-2-oxobutanoate + L-glutamate  (cytosol)
   Genes: 869313.3.322_18.peg

4. Isoleucine Transaminase, EC 2.6.1.42
   2-Oxoglutarate + L-isoleucine ⇌ 3-methyl-2-oxopentanoate + L-glutamate  (cytosol)
   Genes: 869313.3.322_18.peg

5. 2-oxoisovalerate dehydrogenase (acylating; 3-methyl-2-oxopentanoate), EC 1.2.1.25
   3-methyl-2-oxopentanoate + Coenzyme A + Nicotinamide adenine dinucleotide → 2-methylbutanoyl-CoA(4-) + Carbon dioxide + Nicotinamide adenine dinucleotide - reduced  (cytosol)

6. Leucine Transaminase, EC 2.6.1.42, 2.6.1.6, 2.6.1.67
   2-Oxoglutarate + L-leucine ⇌ 4-methyl-2-oxopentanoate + L-glutamate  (cytosol)
   Genes: 869313.3.322_18.peg

7. 2-oxoisovalerate dehydrogenase (acylating; 4-methyl-2-oxopentaoate), EC 1.2.1.25
   4-methyl-2-oxopentanoate + Coenzyme A + Nicotinamide adenine dinucleotide ⇌ Carbon dioxide + Isovaleryl-CoA + Nicotinamide adenine dinucleotide - reduced  (cytosol)

8. (2R,3S)-3-methylmalate:NAD+ oxidoreductase
   D-erythro-3-Methylmalate + Nicotinamide adenine dinucleotide → 2-Oxobutanoate + Carbon dioxide + Nicotinamide adenine dinucleotide - reduced  (cytosol)
   Genes: 869313.3.715.peg

9. (S)-2-Aceto-2-hydroxybutanoate pyruvate-lyase (carboxylating), EC 2.2.1.6
   2-Oxobutanoate + Hydroxy ethyl Thiamin diphosphate ⇌ (S)-2-Aceto-2-hydroxybutanoate + Thiamine diphosphate  (cytosol)
   Genes: 869313.3.1003_7.peg or 869313.3.1004_6.peg

10. (S)-2-Aceto-2-hydroxybutanoate isomerase, EC 1.1.1.86, 5.4.99.3
   (S)-2-Aceto-2-hydroxybutanoate ⇌ (R)-3-Hydroxy-3-methyl-2-oxopentanoate  (cytosol)
   Genes: SPN7465_RS04885

11. (R)-2,3-Dihydroxy-3-methylpentanoate:NADP+ oxidoreductase, EC 1.1.1.86
   (R)-2,3-Dihydroxy-3-methylpentanoate + Nicotinamide adenine dinucleotide phosphate ⇌ (R)-3-Hydroxy-3-methyl-2-oxopentanoate + proton + Nicotinamide adenine dinucleotide phosphate - reduced  (cytosol)
   Genes: SPN7465_RS04885

12. ketol-acid reductoisomerase (2-Acetolactate), EC 1.1.1.86
   (S)-2-Aceto-2-hydroxybutanoate + proton + Nicotinamide adenine dinucleotide phosphate - reduced ⇌ (R)-2,3-Dihydroxy-3-methylpentanoate + Nicotinamide adenine dinucleotide phosphate  (cytosol)
   Genes: 869313.3.1002.peg

13. Dihydroxy-acid dehydratase (2,3-dihydroxy-3-methylpentanoate), EC 4.2.1.9
   (R)-2,3-Dihydroxy-3-methylpentanoate → 3-methyl-2-oxopentanoate + Water  (cytosol)
   Genes: 869313.3.2031.peg

14. pyruvatethiamin diphosphate acetaldehydetransferase, EC 2.2.1.6
   proton + Pyruvate + Thiamine diphosphate → Carbon dioxide + Hydroxy ethyl Thiamin diphosphate  (cytosol)
   Genes: SPN7465_RS04895 and SPN7465_RS04890

15. 2-Acetolactate pyruvate-lyase (carboxylating), EC 2.2.1.6
   (S)-2-Acetolactate + Thiamine diphosphate ⇌ Hydroxy ethyl Thiamin diphosphate + Pyruvate  (cytosol)
   Genes: 869313.3.1003_7.peg or 869313.3.1004_6.peg

16. 3-isopropylmalate dehydrogenase (EC 1.1.1.85)
   3-Carboxy-2-hydroxy-4-methylpentanoate + Nicotinamide adenine dinucleotide ⇌ 3-Carboxy-4-methyl-2-oxopentanoate + proton + Nicotinamide adenine dinucleotide - reduced  (cytosol)
   Genes: 869313.3.715.peg

17. 2-Oxo-4-methyl-3-carboxypentanoate decarboxylation, EC 1.1.1.85
   3-Carboxy-4-methyl-2-oxopentanoate + proton → 4-methyl-2-oxopentanoate + Carbon dioxide  (cytosol)

18. 3-isopropylmalate dehydratase, EC 4.2.1.33
   3-Carboxy-2-hydroxy-4-methylpentanoate ⇌ 2-Isopropylmaleate + Water  (cytosol)
   Genes: 869313.3.713_16.peg

19. 2-isopropylmalate hydratase, EC 4.2.1.33
   2-Isopropylmaleate + Water ⇌ 3-Carboxy-3-hydroxy-4-methylpentanoate  (cytosol)
   Genes: 869313.3.713_16.peg

20. ketol-acid reductoisomerase (2,3-dihydroxy-3-methylbutanoate), EC 1.1.1.86
   (R)-2,3-Dihydroxy-3-methylbutanoate + Nicotinamide adenine dinucleotide phosphate ⇌ (S)-2-Acetolactate + proton + Nicotinamide adenine dinucleotide phosphate - reduced  (cytosol)
   Genes: 869313.3.1002.peg

21. (S)-2-Acetolactate isomerase, EC 5.4.99.3, 1.1.1.86
   (S)-2-Acetolactate ⇌ 2-Oxo-3-hydroxyisovalerate  (cytosol)
   Genes: 869313.3.1002.peg

22. ketol-acid reductoisomerase (2,3-dihydroxy-3-methylbutanoate), EC 1.1.1.86
   (R)-2,3-Dihydroxy-3-methylbutanoate + Nicotinamide adenine dinucleotide phosphate ⇌ 2-Oxo-3-hydroxyisovalerate + proton + Nicotinamide adenine dinucleotide phosphate - reduced  (cytosol)
   Genes: 869313.3.1002.peg

Subsystem: Valine, leucine, and isoleucine metabolism